KBase model GCF_000092025.1: genome-scale metabolic model of Agrobacterium fabrum str. C58

The model has 1351 reactions, 1204 metabolites and 1142 genes. Metabolites by compartment: cytosol 1108, extracellular space 96.
The model file names no subsystems; reactions are grouped by the subsystem or pathway that their identifiers have in BiGG, VMH, KEGG or MetaCyc, so a group may be only a fragment of its pathway.

Subsystems (reactions, genes):
- Reactions with no subsystem: 241, 213
- Glycerophospholipid metabolism: 104, 21
- Exchange and demand reactions: 99, 0
- Purine metabolism: 66, 60
- Transport: 61, 116
- Pyrimidine metabolism: 46, 43
- Fatty acid biosynthesis: 36, 25
- Porphyrin and chlorophyll metabolism: 36, 28
- Transport, Inner Membrane: 34, 148
- Glycine, serine and threonine metabolism: 26, 43
- Valine, leucine and isoleucine degradation: 24, 25
- Arginine and proline metabolism: 24, 31
- Glycolysis / Gluconeogenesis: 21, 42
- Phenylalanine, tyrosine and tryptophan biosynthesis: 20, 20
- Pentose phosphate pathway: 19, 27
- Lipopolysaccharide biosynthesis: 18, 8
- Cysteine and methionine metabolism: 17, 18
- Fatty acid elongation: 17, 9
- Histidine metabolism: 16, 27
- Glyoxylate and dicarboxylate metabolism: 16, 25
- Folate biosynthesis: 15, 11
- Ubiquinone and other terpenoid-quinone biosynthesis: 15, 15
- Nicotinate and nicotinamide metabolism: 14, 14
- Alanine, aspartate and glutamate metabolism: 13, 24
- Oxidative Phosphorylation: 12, 27
- Pentose and glucuronate interconversions: 12, 16
- Terpenoid backbone biosynthesis: 12, 6
- Inorganic Ion Transport and Metabolism: 12, 24
- Pyruvate metabolism: 11, 17
- Vitamin B6 metabolism: 11, 7
- Citrate cycle (TCA cycle): 11, 13
- Pantothenate and CoA biosynthesis: 11, 10
- Amino sugar and nucleotide sugar metabolism: 11, 15
- Lysine biosynthesis: 10, 9
- Lipopolysaccharide Biosynthesis / Recycling: 10, 0
- Riboflavin metabolism: 9, 5
- Valine, leucine and isoleucine biosynthesis: 9, 9
- Thiamine metabolism: 8, 7
- Galactose metabolism: 8, 11
- Peptidoglycan biosynthesis: 7, 6
- Fructose and mannose metabolism: 7, 8
- Streptomycin biosynthesis: 7, 12
- One carbon pool by folate: 7, 7
- Benzoate degradation: 6, 10
- beta-Alanine metabolism: 6, 17
- Glutathione metabolism: 5, 11
- Cofactor and Prosthetic Group Biosynthesis: 5, 7
- Phenylalanine metabolism: 5, 8
- Alternate Carbon Metabolism: 5, 5
- Propanoate metabolism: 5, 3
- Nitrogen metabolism: 5, 8
- Inositol phosphate metabolism: 5, 9
- Fatty Acid Degradation: 5, 10
- Starch and sucrose metabolism: 4, 4
- Sulfur metabolism: 4, 5
- Glycerolipid metabolism: 4, 19
- Carotenoid biosynthesis: 3, 1
- Tyrosine metabolism: 3, 2
- D-Alanine metabolism: 3, 3
- Butanoate metabolism: 3, 9
- L-idonate degradation: 3, 5
- Lysine degradation: 3, 3
- Citric Acid Cycle: 3, 5
- D-Glutamine and D-glutamate metabolism: 3, 3
- Naphthalene degradation: 3, 1
- Biotin metabolism: 3, 4
- Cysteine Metabolism: 2, 3
- glycerol-3-phosphate to cytochrome bo oxidase electron transfer: 2, 2
- Tryptophan metabolism: 2, 4
- Transport, Vacuolar: 2, 1
- Transport, extracellular: 2, 3
- Carbon fixation in photosynthetic organisms: 2, 4
- Aminobenzoate degradation: 2, 4
- superpathway of chorismate metabolism: 2, 1
- adenosylcobalamin biosynthesis II (aerobic): 2, 2
- aerobic respiration I (cytochrome c): 2, 5
- Synthesis and degradation of ketone bodies: 2, 4
- long-chain fatty acid activation: 2, 6
- Valine, leucine, and isoleucine metabolism: 2, 4
- Lipid A-core biosynthesis (E. coli K-12): 2, 0
- (aminomethyl)phosphonate degradation: 1, 1
- Polycyclic aromatic hydrocarbon degradation: 1, 1
- Purine and Pyrimidine Biosynthesis: 1, 1
- poly(ribitol phosphate) wall teichoic acid biosynthesis I (B. subtilis): 1, 1
- Cyanoamino acid metabolism: 1, 2
- Vitamin B12 metabolism: 1, 1
- Butirosin and neomycin biosynthesis: 1, 1
- catechol degradation to beta-ketoadipate: 1, 1
- superpathway of phospholipid biosynthesis I (bacteria): 1, 2
- Peptidoglycan Metabolism: 1, 2
- Ascorbate and aldarate metabolism: 1, 1
- superoxide radicals degradation: 1, 3
- choline-O-sulfate degradation: 1, 1
- TCA cycle VII (acetate-producers): 1, 1
- Methane metabolism: 1, 1
- Dioxin degradation: 1, 1
- Oxidoreduction of electron transfer metabolites: 1, 14
- rubber biosynthesis: 1, 1
- Alanine and Aspartate Metabolism: 1, 3
- formaldehyde oxidation II (glutathione-dependent): 1, 1
- heterolactic fermentation: 1, 2
- ATP biosynthesis: 1, 6
- superpathway of methylglyoxal degradation: 1, 1
- enterobacterial common antigen biosynthesis: 1, 1
- L-methionine salvage from L-homocysteine: 1, 1
- Methionine and cysteine metabolism: 1, 2
- Carbon fixation pathways in prokaryotes: 1, 4
- superpathway of cytosolic glycolysis (plants), pyruvate dehydrogenase and TCA cycle: 1, 3
- Channel-type facilitator: 1, 2
- Styrene degradation: 1, 2
- Carbohydrates and related molecules: 1, 1
- Inositol Metabolism: 1, 1
- Nucleotide Metabolism: 1, 1
- arsenic detoxification (mammals): 1, 1
- superpathway of histidine, purine, and pyrimidine biosynthesis: 1, 1
- Transport, Outer Membrane Porin: 1, 3
- Respiration: 1, 1
- Alternate Carbon: 1, 1
- pentose phosphate pathway (oxidative branch) I: 1, 1
- Fatty acid activation: 1, 6
- superpathway of (Kdo)2-lipid A biosynthesis: 1, 0
- Lipids: 1, 0
- L-lysine biosynthesis I: 1, 0
- Teichoic acid biosynthesis: 1, 0
- Threonine and Lysine Metabolism: 1, 0
- Fatty acid synthesis: 1, 0

Biomass reaction GramNegativeBiomass auto biomass: 35.5403 H2O + 40.1102 ATP + 0.00309647 NAD + 0.00309647 NADP + 0.00309647 CoA + 0.00309647 FAD + 0.00309647 Pyridoxal phosphate + 0.00309647 S-Adenosyl-L-methionine + 0.219088 L-Glutamate + 0.00309647 Heme + 0.00309647 Mn2+ + 0.50987 Glycine + 0.00309647 Zn2+ + 0.427934 L-Alanine + 0.135407 GTP + 0.285438 L-Lysine + 0.200831 L-Aspartate + 0.00309647 GSH + 0.00309647 Sulfate + 0.246697 L-Arginine + 0.0841036 CTP + 0.219088 L-Glutamine + 0.179456 L-Serine + 0.00309647 TPP + 0.00309647 Cu2+ + 0.127801 L-Methionine + 0.0908319 UTP + 0.00309647 Ca2+ + 0.0472019 L-Tryptophan + 0.154519 L-Phenylalanine + 0.120677 L-Tyrosine + 0.0761465 L-Cysteine + 0.00309647 Tetrahydrofolate + 0.00309647 Cl- + 0.375389 L-Leucine + 0.0131357 dATP + 0.00309647 Putrescine + 0.0792636 L-Histidine + 0.184355 L-Proline + 0.200831 L-Asparagine + 0.00309647 Co2+ + 0.352233 L-Valine + 0.211073 L-Threonine + 0.00309647 Calomide + 0.00309647 10-Formyltetrahydrofolate + 0.00309647 K+ + 0.00309647 Riboflavin + 0.0189026 dGTP + 0.00309647 Mg + 0.00309647 Spermidine + 0.241799 L-Isoleucine + 0.00309647 5-Methyltetrahydrofolate + 0.0189026 dCTP + 0.0131357 TTP + 0.00309647 Siroheme + 0.0250106 Bactoprenyl diphosphate + 0.00309647 Fe2+ + 0.00309647 fe3 + 0.00309647 ACP + 0.00309647 2-Demethylmenaquinone 8 + 0.0250106 core oligosaccharide lipid A + 0.00309647 Menaquinone 8 + 0.010648 phosphatidylethanolamine dioctadecanoyl + 0.010648 Phosphatidylglycerol dioctadecanoyl + 0.00309647 Ubiquinone-8 + 0.0250106 Peptidoglycan polymer (n subunits) + 0.010648 Diisoheptadecanoylphosphatidylethanolamine + 0.010648 Dianteisoheptadecanoylphosphatidylethanolamine + 0.010648 Diisoheptadecanoylphosphatidylglycerol + 0.010648 Dianteisoheptadecanoylphosphatidylglycerol + 0.010648 Stearoylcardiolipin (B. subtilis) + 0.010648 Isoheptadecanoylcardiolipin (B. subtilis) + 0.010648 Anteisoheptadecanoylcardiolipin (B. subtilis) + Protein biosynthesis + DNA replication + RNA transcription => 40 ADP + 39.9969 Phosphate + 0.484595 PPi + 40 H+ + 0.00309647 Dimethylbenzimidazole + 0.00309647 Cobinamide + Biomass + 0.00309647 apo-ACP + 0.0250106 Peptidoglycan polymer (n-1 subunits)